Gut microbiome atlas model msp_1299: Starch and sucrose metabolism
Organism: Faecalitalea sp. Marseille-P3755 (metagenomic species pangenome msp_1299)
16 reactions.
The model file names no subsystems; reactions are grouped by the subsystem or pathway that their identifiers have in BiGG, VMH, KEGG or MetaCyc, so a group may be only a fragment of its pathway.

- H2O + CELB => 2 beta-D-Glucose in the cytosol. beta-D-Glucoside glucohydrolase (EC 3.2.1.21), no gene assigned.
- H2O + CELB => 2 D-Glucose in the cytosol. 1,4-beta-D-Glucan glucohydrolase (EC 3.2.1.74, 3.2.1.21), no gene assigned.
- Maltose + Amylotriose <=> D-Glucose + Maltotetraose in the cytosol. Amylomaltase (maltotriose) (EC 2.4.1.25), no gene assigned.
- Maltose + Maltotetraose <=> D-Glucose + Maltopentaose in the cytosol. Amylomaltase (maltotetraose) (EC 2.4.1.25), no gene assigned.
- Maltose + Maltopentaose <=> D-Glucose + Maltohexaose in the cytosol. Amylomaltase (maltopentaose) (EC 2.4.1.25), no gene assigned.
- UDP-glucose + D-fructose-6-phosphate <=> UDP + 6-Phosphosucrose in the cytosol. UDPglucose:D-fructose-6-phosphate 2-alpha-D-glucosyltransferase (EC 2.4.1.14), no gene assigned.
- beta-D-Glucose 1-phosphate <=> beta-D-Glucose 6-phosphate in the cytosol. beta-D-Glucose 1-phosphate 1,6-phosphomutase (EC 5.4.2.6), no gene assigned.
- H+ + Sucrose + Protein N-pros-phosphohistidine => 6-Phosphosucrose + Protein histidine in the cytosol. Protein-N(pai)-phosphohistidine:sugar N(pai)-phosphotransferase (EC 2.7.1.69), no gene assigned.
- Phosphate + H+ + Starch <=> Glucose-1-phosphate + Amylose in the cytosol. 1,4-alpha-D-Glucan:orthophosphate alpha-D-glucosyltransferase (EC 2.4.1.1), no gene assigned.
- ATP + Glucose-1-phosphate <=> PPi + ADPglucose in the cytosol. ATP:alpha-D-glucose-1-phosphate adenyltransferase (EC 2.7.7.27), no gene assigned.
- H2O + Cyclomaltodextrin => Maltodextrin in the cytosol. Cyclomaltodextrin dextrin-hydrolase (decyclizing) (EC 3.2.1.54), no gene assigned.
- H2O + D-Glucoside => D-Glucose + ROH in the cytosol. D-Glucoside glucohydrolase (EC 3.2.1.21), no gene assigned.
- H+ + TRHL + Protein N-pros-phosphohistidine => Trehalose 6-phosphate + Protein histidine in the cytosol. rxn11965 (EC 2.7.1.69), no gene assigned.
- Starch => 4 D-Glucose + Maltose in the cytosol. 1,4-alpha-D-Glucan maltohydrolase (EC 3.2.1.2), no gene assigned.
- H2O + Maltose => 2 D-Glucose in the cytosol. alpha-D-Glucoside glucohydrolase (EC 3.2.1.20), no gene assigned.
- H+ + Maltose + Protein N-pros-phosphohistidine => maltose-6-phosphate + Protein histidine in the cytosol. Protein-N(pai)-phosphohistidine:sugar N(pai)-phosphotransferase (EC 2.7.1.69), no gene assigned.